AGORA2 Mycobacterium abscessus 3A 0810 R: Aminosugar metabolism
Organism: Mycobacterium abscessus 3A 0810 R
10 reactions and 11 genes.
Reactions are grouped by the subsystem they have in other AGORA2 strains.

- N-acetyl-D-glucosamine 6-phosphate(2-) + H2O -> Acetate + D-Glucosamine 6-phosphate in the cytoplasm. N-Acetylglucosamine-6-Phosphate Deacetylase (EC 3.5.1.25), encoded by HJ95_RS24170. Rhea 22939; KEGG R02059; MetaNetX MNXR95528.
- D-Glucosamine 6-phosphate + H2O -> D-Fructose 6-phosphate + Ammonium in the cytoplasm. Glucosamine-6-Phosphate Deaminase (EC 3.5.99.6), encoded by HJ95_RS24165. Rhea 12175; KEGG R00765; MetaNetX MNXR99905.
- D-Fructose 6-phosphate + L-glutamine -> D-Glucosamine 6-phosphate + L-glutamate in the cytoplasm. Glutamine-Fructose-6-Phosphate Transaminase (EC 2.6.1.16), encoded by 1001717.3.3917.peg. MetaNetX MNXR100107.
- N,N-diacetylchitobiose + H2O <-> 2 N-acetyl-D-glucosamine in the cytoplasm. Hexosaminidase (EC 3.2.1.52), encoded by HJ95_RS02910. MetaNetX MNXR5635.
- N-Acetyl-D-glucosamine 1-phosphate + H+ + UTP -> Diphosphate + UDP-N-acetyl-alpha-D-glucosamine(2-) in the cytoplasm. UDP-N-Acetylglucosamine Diphosphorylase (EC 2.7.7.23), encoded by 1001717.3.1150_5_4.peg. MetaNetX MNXR105033.
- UDP-N-acetyl-alpha-D-glucosamine(2-) <-> UDP-N-acetyl-D-mannosamine in the cytoplasm. UDP-N-acetylglucosamine 2-epimerase (EC 5.1.3.14), no gene assigned. MetaNetX MNXR55976.
- UDP-N-acetyl-D-mannosamine + Undecaprenyl diphospho N-acetyl-glucosamine <-> N-Acetyl-beta-D-mannosaminyl-1,4-N-acetyl-D- glucosaminyldiphosphoundecaprenol + H+ + UDP in the cytoplasm. beta-1,4-N-acetylmannosaminyltransferase (EC 2.4.1.187), no gene assigned. MetaNetX MNXR71097.
- UDP-N-acetyl-alpha-D-glucosamine(2-) <-> UDP-N-acetyl-D-galactosamine(2-) in the cytoplasm. UDP-N-Acetylglucosamine 4-Epimerase (EC 5.1.3.7), encoded by HJ95_RS03245 or HJ95_RS23190 or HJ95_RS05125 or HJ95_RS19060. MetaNetX MNXR55978.
- Phosphoenolpyruvate + UDP-N-acetyl-alpha-D-glucosamine(2-) <-> phosphate + UDP-N-acetyl-3-O-(1-carboxyvinyl)-D-glucosamine in the cytoplasm. UDP-N-acetylglucosamine 1-carboxyvinyltransferase (EC 2.5.1.7), encoded by HJ95_RS18515. MetaNetX MNXR55980.
- UDP-D-galactose(2-) -> UDP-D-galacto-1,4-furanose in the cytoplasm. UDPgalactopyranose mutase (EC 5.4.99.9), encoded by HJ95_RS25260. MetaNetX MNXR55999.

Genes: HJ95_RS24170, HJ95_RS02910, HJ95_RS24165, 1001717.3.3917.peg, HJ95_RS03245, HJ95_RS23190, HJ95_RS05125, HJ95_RS19060, HJ95_RS18515, 1001717.3.1150_5_4.peg, HJ95_RS25260